# Biosynthesis of cofactors - Dermacoccus sp. PAMC28757 (part 1 of 2)
KEGG pathway derm01240
Organism: Dermacoccus sp. PAMC28757 (Prokaryotes > Bacteria > Actinomycetota > Dermacoccus)
The steps and any description are KEGG's general ones. This genome's genes are matched to them by orthology.
Class: Pathway map

[Cobalamin biosynthesis, cobyrinate a,c-diamide => cobalamin (module M00122, complete in this genome)]
1) Cob(II)yrinate a,c diamide => Adenosyl cobyrinate a,c diamide. 2 ATP + 2 Cob(II)yrinate a,c diamide + [Reduced NADPH---hemoprotein reductase] <=> 2 Triphosphate + 2 Adenosyl cobyrinate a,c diamide + [Oxidized NADPH---hemoprotein reductase] (R12184, EC 2.5.1.17). Catalysed by cob(I)alamin adenosyltransferase: H7F30_13370; cob(I)alamin adenosyltransferase: cobO (H7F30_10260).
2) Adenosyl cobyrinate a,c diamide => Adenosyl cobyrinate hexaamide. Adenosyl cobyrinate a,c diamide + 4 L-Glutamine + 4 ATP + 4 H2O <=> Adenosyl cobyrinate hexaamide + 4 L-Glutamate + 4 Orthophosphate + 4 ADP (R05225, EC 6.3.5.10). Catalysed by adenosylcobyric acid synthase: H7F30_10320.
3) Adenosyl cobyrinate hexaamide => Adenosyl cobinamide. ATP + Adenosyl cobyrinate hexaamide + (R)-1-Aminopropan-2-ol <=> ADP + Orthophosphate + Adenosyl cobinamide (R07302, EC 6.3.1.10). Catalysed by adenosylcobinamide-phosphate synthase: cobD (H7F30_10235).
4) Adenosyl cobinamide => Adenosyl cobinamide phosphate. Adenosyl cobinamide + ATP <=> Adenosyl cobinamide phosphate + ADP (R05221, EC 2.7.1.156). Catalysed by adenosylcobinamide kinase / adenosylcobinamide-phosphate guanylyltransferase: H7F30_10240. Alternatively: Adenosyl cobinamide + GTP <=> Adenosyl cobinamide phosphate + GDP (R06558, EC 2.7.1.156). Catalysed by adenosylcobinamide kinase / adenosylcobinamide-phosphate guanylyltransferase: H7F30_10240.
Alternative to steps 3-4: Adenosyl cobyrinate hexaamide => Adenosyl cobinamide phosphate. Adenosyl cobyrinate hexaamide + D-1-Aminopropan-2-ol O-phosphate + ATP <=> Adenosyl cobinamide phosphate + ADP + Orthophosphate (R06529, EC 6.3.1.10). Catalysed by adenosylcobinamide-phosphate synthase: cobD.
5) Adenosyl cobinamide phosphate => Adenosine-GDP-cobinamide. Adenosyl cobinamide phosphate + GTP <=> Adenosine-GDP-cobinamide + Diphosphate (R05222, EC 2.7.7.62). Catalysed by adenosylcobinamide kinase / adenosylcobinamide-phosphate guanylyltransferase: H7F30_10240.
6) New starting compound: Dimethylbenzimidazole => N1-(5-Phospho-alpha-D-ribosyl)-5,6-dimethylbenzimidazole. Nicotinate D-ribonucleotide + Dimethylbenzimidazole <=> Nicotinate + N1-(5-Phospho-alpha-D-ribosyl)-5,6-dimethylbenzimidazole + H+ (R04148, EC 2.4.2.21). Catalysed by nicotinate-nucleotide--dimethylbenzimidazole phosphoribosyltransferase: bluB (H7F30_10300).
7) N1-(5-Phospho-alpha-D-ribosyl)-5,6-dimethylbenzimidazole => alpha-Ribazole. N1-(5-Phospho-alpha-D-ribosyl)-5,6-dimethylbenzimidazole + H2O <=> alpha-Ribazole + Orthophosphate (R04594, EC 3.1.3.73). Catalysed by ribonuclease H / adenosylcobalamin/alpha-ribazole phosphatase: H7F30_09385.
8) Adenosine-GDP-cobinamide + alpha-Ribazole => Cobamide coenzyme. Cobamide coenzyme + GMP <=> Adenosine-GDP-cobinamide + alpha-Ribazole (R05223, EC 2.7.8.26). Catalysed by adenosylcobinamide-GDP ribazoletransferase: H7F30_10245.

[Heme biosynthesis, bacteria, glutamyl-tRNA => coproporphyrin III => heme (module M00926, complete in this genome)]
1) L-Glutamyl-tRNA(Glu) => (S)-4-Amino-5-oxopentanoate. L-Glutamyl-tRNA(Glu) + NADPH + H+ <=> (S)-4-Amino-5-oxopentanoate + tRNA(Glu) + NADP+ (R04109, EC 1.2.1.70). Catalysed by glutamyl-tRNA reductase: H7F30_05515.
2) (S)-4-Amino-5-oxopentanoate => 5-Aminolevulinate. 5-Aminolevulinate <=> (S)-4-Amino-5-oxopentanoate (R02272, EC 5.4.3.8). Catalysed by glutamate-1-semialdehyde 2,1-aminomutase: hemL (H7F30_05560).
3) 5-Aminolevulinate => Porphobilinogen. 2 5-Aminolevulinate <=> Porphobilinogen + 2 H2O (R00036, EC 4.2.1.24). Catalysed by porphobilinogen synthase: hemB (H7F30_05530).
4) Porphobilinogen => Hydroxymethylbilane. 4 Porphobilinogen + H2O <=> Hydroxymethylbilane + 4 Ammonia (R00084, EC 2.5.1.61). Catalysed by hydroxymethylbilane synthase: hemC (H7F30_05520).
5) Hydroxymethylbilane => Uroporphyrinogen III. Hydroxymethylbilane <=> Uroporphyrinogen III + H2O (R03165, EC 4.2.1.75). Catalysed by uroporphyrinogen-III synthase: H7F30_00120; uroporphyrinogen III methyltransferase / synthase: H7F30_05525.
6) Uroporphyrinogen III => Coproporphyrinogen III. Uroporphyrinogen III <=> Coproporphyrinogen III + 4 CO2 (R03197, EC 4.1.1.37). Catalysed by uroporphyrinogen decarboxylase: hemE (H7F30_11645).
7) Coproporphyrinogen III => Coproporphyrin III. Coproporphyrinogen III + 3 Oxygen <=> Coproporphyrin III + 3 Hydrogen peroxide (R04178, EC 1.3.3.15). Catalysed by protoporphyrinogen/coproporphyrinogen III oxidase: hemG (H7F30_11620).
8) Coproporphyrin III => Fe-coproporphyrin III. Fe-coproporphyrin III + 2 H+ <=> Coproporphyrin III + Fe2+ (R11329, EC 4.99.1.9). Catalysed by protoporphyrin/coproporphyrin ferrochelatase: H7F30_11810.
9) Fe-coproporphyrin III => Heme. Fe-coproporphyrin III + 2 Hydrogen peroxide <=> Heme + 2 CO2 + 4 H2O (R11522, EC 1.3.98.5). Catalysed by hydrogen peroxide-dependent heme synthase: H7F30_11615.

[Siroheme biosynthesis, glutamyl-tRNA => siroheme (module M00846, complete in this genome)]
1) L-Glutamyl-tRNA(Glu) => (S)-4-Amino-5-oxopentanoate. Reaction R04109 (H7F30_05515), as in step 1 of module M00926.
2) (S)-4-Amino-5-oxopentanoate => 5-Aminolevulinate. Reaction R02272 (hemL), as in step 2 of module M00926.
3) 5-Aminolevulinate => Porphobilinogen. Reaction R00036 (hemB), as in step 3 of module M00926.
4) Porphobilinogen => Hydroxymethylbilane. Reaction R00084 (hemC), as in step 4 of module M00926.
5) Hydroxymethylbilane => Uroporphyrinogen III. Reaction R03165 (H7F30_00120, H7F30_05525), as in step 5 of module M00926.
6) Uroporphyrinogen III => Precorrin 2. 2 S-Adenosyl-L-methionine + Uroporphyrinogen III <=> 2 S-Adenosyl-L-homocysteine + Precorrin 2 (R03194, EC 2.1.1.107). Catalysed by uroporphyrin-III C-methyltransferase / precorrin-2 dehydrogenase / sirohydrochlorin ferrochelatase: cobA (H7F30_00125); uroporphyrin-III C-methyltransferase: cobA (H7F30_10250); uroporphyrinogen III methyltransferase / synthase: H7F30_05525.
7) Precorrin 2 => Sirohydrochlorin. Precorrin 2 + NAD+ <=> Sirohydrochlorin + NADH + H+ (R03947, EC 1.3.1.76). Catalysed by uroporphyrin-III C-methyltransferase / precorrin-2 dehydrogenase / sirohydrochlorin ferrochelatase: cobA.
8) Sirohydrochlorin => Siroheme. Siroheme + 2 H+ <=> Fe2+ + Sirohydrochlorin (R02864, EC 4.99.1.4). Catalysed by uroporphyrin-III C-methyltransferase / precorrin-2 dehydrogenase / sirohydrochlorin ferrochelatase: cobA.

[Pyrimidine ribonucleotide biosynthesis, UMP => UDP/UTP,CDP/CTP (module M00052, complete in this genome)]
1) UMP <=> UDP. ATP + UMP <=> ADP + UDP (R00158, EC 2.7.4.22). Catalysed by uridylate kinase: H7F30_08740.
2) UDP <=> UTP. ATP + UDP <=> ADP + UTP (R00156, EC 2.7.4.6). Catalysed by nucleoside-diphosphate kinase: ndk (H7F30_12780).
3) UTP => CTP. ATP + UTP + Ammonia <=> ADP + Orthophosphate + CTP (R00571, EC 6.3.4.2). Catalysed by CTP synthase: H7F30_09690. Alternatively: ATP + UTP + L-Glutamine + H2O <=> ADP + Orthophosphate + CTP + L-Glutamate (R00573, EC 6.3.4.2). Catalysed by CTP synthase: H7F30_09690.
4) CTP <=> CDP. ATP + CDP <=> ADP + CTP (R00570, EC 2.7.4.6). Catalysed by nucleoside-diphosphate kinase: ndk.

[Pantothenate biosynthesis, valine/L-aspartate => pantothenate (module M00119, complete in this genome)]
1) L-Valine <=> 3-Methyl-2-oxobutanoic acid. L-Valine + 2-Oxoglutarate <=> 3-Methyl-2-oxobutanoic acid + L-Glutamate (R01214, EC 2.6.1.42). Catalysed by branched-chain amino acid aminotransferase: H7F30_11505, H7F30_13120.
2) 3-Methyl-2-oxobutanoic acid => 2-Dehydropantoate. 5,10-Methylenetetrahydrofolate + 3-Methyl-2-oxobutanoic acid + H2O <=> Tetrahydrofolate + 2-Dehydropantoate (R01226, EC 2.1.2.11). Catalysed by 3-methyl-2-oxobutanoate hydroxymethyltransferase: panB (H7F30_09475).
3) 2-Dehydropantoate => (R)-Pantoate. (R)-Pantoate + NADP+ <=> 2-Dehydropantoate + NADPH + H+ (R02472, EC 1.1.1.169). Catalysed by 2-dehydropantoate 2-reductase: H7F30_05415.
4) New starting compound: L-Aspartate => beta-Alanine. L-Aspartate <=> beta-Alanine + CO2 (R00489, EC 4.1.1.11). Catalysed by aspartate 1-decarboxylase: H7F30_13965.
5) (R)-Pantoate + beta-Alanine => Pantothenate. ATP + (R)-Pantoate + beta-Alanine <=> AMP + Diphosphate + Pantothenate (R02473, EC 6.3.2.1). Catalysed by pantoate--beta-alanine ligase: H7F30_05375.

[Coenzyme A biosynthesis, pantothenate => CoA (module M00120, complete in this genome)]
1) Pantothenate => D-4'-Phosphopantothenate. ATP + Pantothenate <=> ADP + D-4'-Phosphopantothenate (R03018, EC 2.7.1.33). Catalysed by type I pantothenate kinase: H7F30_07025.
2) D-4'-Phosphopantothenate => (R)-4'-Phosphopantothenoyl-L-cysteine. CTP + D-4'-Phosphopantothenate + L-Cysteine <=> CMP + Diphosphate + (R)-4'-Phosphopantothenoyl-L-cysteine (R04231, EC 6.3.2.5). Catalysed by phosphopantothenoylcysteine decarboxylase / phosphopantothenate---cysteine ligase: coaBC (H7F30_09905).
3) (R)-4'-Phosphopantothenoyl-L-cysteine => Pantetheine 4'-phosphate. (R)-4'-Phosphopantothenoyl-L-cysteine <=> Pantetheine 4'-phosphate + CO2 (R03269, EC 4.1.1.36). Catalysed by phosphopantothenoylcysteine decarboxylase / phosphopantothenate---cysteine ligase: coaBC.
4) Pantetheine 4'-phosphate => Dephospho-CoA. ATP + Pantetheine 4'-phosphate <=> Diphosphate + Dephospho-CoA (R03035, EC 2.7.7.3). Catalysed by pantetheine-phosphate adenylyltransferase: coaD (H7F30_08545).
5) Dephospho-CoA => CoA. ATP + Dephospho-CoA <=> ADP + CoA (R00130, EC 2.7.1.24). Catalysed by dephospho-CoA kinase: H7F30_10335.

[Biotin biosynthesis, pimeloyl-ACP/CoA => biotin (module M00123, complete in this genome)]
1) Pimeloyl-[acyl-carrier protein] => 8-Amino-7-oxononanoate. Pimeloyl-[acyl-carrier protein] + L-Alanine <=> 8-Amino-7-oxononanoate + Acyl-carrier protein + CO2 (R10124, EC 2.3.1.47). Catalysed by 8-amino-7-oxononanoate synthase: H7F30_01650.
2) New starting compound: Pimeloyl-CoA => 8-Amino-7-oxononanoate. Pimeloyl-CoA + L-Alanine <=> 8-Amino-7-oxononanoate + CoA + CO2 (R03210, EC 2.3.1.47). Catalysed by 8-amino-7-oxononanoate synthase: H7F30_01650.
3) 8-Amino-7-oxononanoate => 7,8-Diaminononanoate. S-Adenosyl-L-methionine + 8-Amino-7-oxononanoate <=> S-Adenosyl-4-methylthio-2-oxobutanoate + 7,8-Diaminononanoate (R03231, EC 2.6.1.62). Catalysed by adenosylmethionine---8-amino-7-oxononanoate aminotransferase: H7F30_01645.
4) 7,8-Diaminononanoate => Dethiobiotin. ATP + 7,8-Diaminononanoate + CO2 <=> ADP + Orthophosphate + Dethiobiotin (R03182, EC 6.3.3.3). Catalysed by dethiobiotin synthetase: bioD (H7F30_01655).
5) Dethiobiotin => Biotin. Dethiobiotin + Sulfur donor + 2 S-Adenosyl-L-methionine + 2 e- + 2 H+ <=> Biotin + 2 L-Methionine + 2 5'-Deoxyadenosine (R01078, EC 2.8.1.6). Catalysed by biotin synthase: bioB (H7F30_01625).

[Adenine ribonucleotide biosynthesis, IMP => ADP,ATP (module M00049, complete in this genome)]
1) IMP => N6-(1,2-Dicarboxyethyl)-AMP. GTP + IMP + L-Aspartate <=> GDP + Orthophosphate + N6-(1,2-Dicarboxyethyl)-AMP (R01135, EC 6.3.4.4). Catalysed by adenylosuccinate synthase: H7F30_05745.
2) N6-(1,2-Dicarboxyethyl)-AMP => AMP. N6-(1,2-Dicarboxyethyl)-AMP <=> Fumarate + AMP (R01083, EC 4.3.2.2). Catalysed by adenylosuccinate lyase: purB (H7F30_01685).
3) AMP => ADP. ATP + AMP <=> 2 ADP (R00127, EC 2.7.4.3). Catalysed by adenylate kinase: H7F30_14260.
4) ADP => ATP. ATP + NDP <=> ADP + Nucleoside triphosphate (R00331, EC 2.7.4.6). Catalysed by nucleoside-diphosphate kinase: ndk.

[C1-unit interconversion, prokaryotes (module M00140, complete in this genome)]
1) Tetrahydrofolate => 5,10-Methylenetetrahydrofolate. 5,10-Methylenetetrahydrofolate + Glycine + H2O <=> Tetrahydrofolate + L-Serine (R00945, EC 2.1.2.1). Catalysed by glycine hydroxymethyltransferase: H7F30_13435.
2) 5,10-Methylenetetrahydrofolate <=> 5,10-Methenyltetrahydrofolate. 5,10-Methylenetetrahydrofolate + NADP+ <=> 5,10-Methenyltetrahydrofolate + NADPH (R01220, EC 1.5.1.5). Catalysed by methylenetetrahydrofolate dehydrogenase (NADP+) / methenyltetrahydrofolate cyclohydrolase: H7F30_07285.
3) 5,10-Methenyltetrahydrofolate <=> 10-Formyltetrahydrofolate. 5,10-Methenyltetrahydrofolate + H2O <=> 10-Formyltetrahydrofolate + H+ (R01655, EC 3.5.4.9). Catalysed by methylenetetrahydrofolate dehydrogenase (NADP+) / methenyltetrahydrofolate cyclohydrolase: H7F30_07285.
4) 10-Formyltetrahydrofolate => Tetrahydrofolate. Tetrahydrofolate + Formate + ATP <=> ADP + Orthophosphate + 10-Formyltetrahydrofolate (R00943, EC 6.3.4.3). Catalysed by formate--tetrahydrofolate ligase: H7F30_04505.

[Lipoic acid biosynthesis, plants and bacteria, octanoyl-ACP => dihydrolipoyl-E2/H (module M00881, complete in this genome)]
1) Octanoyl-[acp] => [Lipoyl-carrier protein E2]-N6-octanoyl-L-lysine. Octanoyl-[acp] + Lipoyl-carrier protein E2 <=> [Lipoyl-carrier protein E2]-N6-octanoyl-L-lysine + Acyl-carrier protein (R12427, EC 2.3.1.181). Catalysed by lipoyl(octanoyl) transferase: lipB (H7F30_12165).
2) [Lipoyl-carrier protein E2]-N6-octanoyl-L-lysine => Enzyme N6-(dihydrolipoyl)lysine. [Lipoyl-carrier protein E2]-N6-octanoyl-L-lysine + [Fe-S] cluster scaffold protein carrying a [4Fe-4S]2+ cluster + 2 S-Adenosyl-L-methionine + 2 Reduced [2Fe-2S] ferredoxin + 8 H+ <=> Enzyme N6-(dihydrolipoyl)lysine + [Fe-S] cluster scaffold protein + 2 Hydrogen sulfide + 4 Fe2+ + 2 L-Methionine + 2 5'-Deoxyadenosine + 2 Oxidized [2Fe-2S] ferredoxin (R12423, EC 2.8.1.8). Catalysed by lipoyl synthase: lipA (H7F30_12170).
3) From the substrate of step 1: Octanoyl-[acp] => [Glycine cleavage system H]-N6-octanoyl-L-lysine. Octanoyl-[acp] + Glycine cleavage system H <=> [Glycine cleavage system H]-N6-octanoyl-L-lysine + Acyl-carrier protein (R12428, EC 2.3.1.181). Catalysed by lipoyl(octanoyl) transferase: lipB.
4) [Glycine cleavage system H]-N6-octanoyl-L-lysine => Dihydrolipoylprotein. [Glycine cleavage system H]-N6-octanoyl-L-lysine + [Fe-S] cluster scaffold protein carrying a [4Fe-4S]2+ cluster + 2 S-Adenosyl-L-methionine + 2 Reduced [2Fe-2S] ferredoxin + 8 H+ <=> Dihydrolipoylprotein + [Fe-S] cluster scaffold protein + 2 Hydrogen sulfide + 4 Fe2+ + 2 L-Methionine + 2 5'-Deoxyadenosine + 2 Oxidized [2Fe-2S] ferredoxin (R12424, EC 2.8.1.8). Catalysed by lipoyl synthase: lipA.

[Cobalamin biosynthesis, aerobic, uroporphyrinogen III => precorrin 2 => cobyrinate a,c-diamide (module M00925, partly present)]
1) Uroporphyrinogen III => Precorrin 2. Reaction R03194 (cobA, H7F30_05525), as in step 6 of module M00846.
2) Precorrin 2 => Precorrin 3A. S-Adenosyl-L-methionine + Precorrin 2 <=> S-Adenosyl-L-homocysteine + Precorrin 3A + H+ (R03948, EC 2.1.1.130). Catalysed by precorrin-2 C20-methyltransferase / precorrin-3B C17-methyltransferase: cobJ (H7F30_10280).
3) Precorrin 3A => Precorrin 3B. Precorrin 3A + Oxygen + NADH + H+ <=> Precorrin 3B + NAD+ + H2O (R05217, EC 1.14.13.83). Catalysed by precorrin-3B synthase: H7F30_10290.
4) Precorrin 3B => Precorrin 4. S-Adenosyl-L-methionine + Precorrin 3B <=> S-Adenosyl-L-homocysteine + Precorrin 4 (R05180, EC 2.1.1.131). Catalysed by precorrin-2 C20-methyltransferase / precorrin-3B C17-methyltransferase: cobJ.
5) Precorrin 4 => Precorrin 5. S-Adenosyl-L-methionine + Precorrin 4 <=> S-Adenosyl-L-homocysteine + Precorrin 5 (R05181, EC 2.1.1.133). Catalysed by precorrin-4/cobalt-precorrin-4 C11-methyltransferase: H7F30_10275.
6) Precorrin 5 => Precorrin 6X. Precorrin 6X + Acetate + S-Adenosyl-L-homocysteine <=> Precorrin 5 + S-Adenosyl-L-methionine + H2O (R05219, EC 2.1.1.152). Catalysed by precorrin-6A synthase: H7F30_10315.
7) Precorrin 6X => Precorrin 6Y. Precorrin 6Y + NADP+ <=> Precorrin 6X + NADPH + H+ (R05150, EC 1.3.1.54). Catalysed by precorrin-6A/cobalt-precorrin-6A reductase: H7F30_10230.
8) Precorrin 6Y => Precorrin 8X. 2 S-Adenosyl-L-methionine + Precorrin 6Y <=> 2 S-Adenosyl-L-homocysteine + Precorrin 8X + CO2 (R05149, EC 2.1.1.132). Catalysed by precorrin-6B C5,15-methyltransferase / cobalt-precorrin-6B C5,C15-methyltransferase: cbiE (H7F30_10270).
9) Precorrin 8X <=> Hydrogenobyrinate (R05177, EC 5.4.99.61). Catalysed by precorrin-8X/cobalt-precorrin-8 methylmutase: H7F30_10285.
10) Hydrogenobyrinate => Hydrogenobyrinate a,c diamide. Hydrogenobyrinate + 2 L-Glutamine + 2 ATP + 2 H2O <=> Hydrogenobyrinate a,c diamide + 2 Orthophosphate + 2 L-Glutamate + 2 ADP (R05224, EC 6.3.5.9). Catalysed by cobyrinic acid a,c-diamide synthase: H7F30_10255.
11) Hydrogenobyrinate a,c diamide => Cob(II)yrinate a,c diamide. Hydrogenobyrinate a,c diamide + Cobalt ion + ATP + H2O <=> Cob(II)yrinate a,c diamide + Orthophosphate + ADP + H+ (R05227, EC 6.6.1.2). Catalysed by cobaltochelatase CobN: cobN (H7F30_10295).

[Heme biosynthesis, plants and bacteria, glutamate => heme (module M00121, partly present)]
1) L-Glutamate => L-Glutamyl-tRNA(Glu). tRNA(Glu) + L-Glutamate + ATP <=> L-Glutamyl-tRNA(Glu) + Diphosphate + AMP (R05578, EC 6.1.1.17). Catalysed by glutamyl-tRNA synthetase: H7F30_08425.
2) L-Glutamyl-tRNA(Glu) => (S)-4-Amino-5-oxopentanoate. Reaction R04109 (H7F30_05515), as in step 1 of module M00926.
3) (S)-4-Amino-5-oxopentanoate => 5-Aminolevulinate. Reaction R02272 (hemL), as in step 2 of module M00926.
4) 5-Aminolevulinate => Porphobilinogen. Reaction R00036 (hemB), as in step 3 of module M00926.
5) Porphobilinogen => Hydroxymethylbilane. Reaction R00084 (hemC), as in step 4 of module M00926.
6) Hydroxymethylbilane => Uroporphyrinogen III. Reaction R03165 (H7F30_00120, H7F30_05525), as in step 5 of module M00926.
7) Uroporphyrinogen III => Coproporphyrinogen III. Reaction R03197 (hemE), as in step 6 of module M00926.
8) Coproporphyrinogen III => Protoporphyrinogen IX. Reaction R03220 or R06895. No gene is listed for this step.
9) Protoporphyrinogen IX => Protoporphyrin. Protoporphyrinogen IX + 3 Oxygen <=> Protoporphyrin + 3 Hydrogen peroxide (R03222, EC 1.3.3.4). Catalysed by protoporphyrinogen/coproporphyrinogen III oxidase: hemG.
10) Protoporphyrin => Heme. Protoporphyrin + Fe2+ <=> Heme + 2 H+ (R00310, EC 4.98.1.1). Catalysed by protoporphyrin/coproporphyrin ferrochelatase: H7F30_11810.

[Riboflavin biosynthesis, plants and bacteria, GTP => riboflavin/FMN/FAD (module M00125, partly present)]
1) GTP => 2,5-Diamino-6-(5-phospho-D-ribosylamino)pyrimidin-4(3H)-one. GTP + 4 H2O <=> Formate + 2,5-Diamino-6-(5-phospho-D-ribosylamino)pyrimidin-4(3H)-one + 2 Orthophosphate (R00425, EC 3.5.4.25). Catalysed by 3,4-dihydroxy 2-butanone 4-phosphate synthase / GTP cyclohydrolase II: ribB (H7F30_09955).
2) 2,5-Diamino-6-(5-phospho-D-ribosylamino)pyrimidin-4(3H)-one => 5-Amino-6-(5'-phosphoribosylamino)uracil. 2,5-Diamino-6-(5-phospho-D-ribosylamino)pyrimidin-4(3H)-one + H2O <=> 5-Amino-6-(5'-phosphoribosylamino)uracil + Ammonia (R03459, EC 3.5.4.26). Catalysed by diaminohydroxyphosphoribosylaminopyrimidine deaminase / 5-amino-6-(5-phosphoribosylamino)uracil reductase: ribD (H7F30_09940).
3) 5-Amino-6-(5'-phosphoribosylamino)uracil => 5-Amino-6-(5'-phospho-D-ribitylamino)uracil. 5-Amino-6-(5'-phospho-D-ribitylamino)uracil + NADP+ <=> 5-Amino-6-(5'-phosphoribosylamino)uracil + NADPH + H+ (R03458, EC 1.1.1.193). Catalysed by diaminohydroxyphosphoribosylaminopyrimidine deaminase / 5-amino-6-(5-phosphoribosylamino)uracil reductase: ribD.
4) 5-Amino-6-(5'-phospho-D-ribitylamino)uracil => 5-Amino-6-(1-D-ribitylamino)uracil. Reaction R07280. No gene is listed for this step.
5) New starting compound: D-Ribulose 5-phosphate => L-3,4-Dihydroxybutan-2-one 4-phosphate. D-Ribulose 5-phosphate <=> L-3,4-Dihydroxybutan-2-one 4-phosphate + Formate (R07281, EC 4.1.99.12). Catalysed by 3,4-dihydroxy 2-butanone 4-phosphate synthase / GTP cyclohydrolase II: ribB.
6) 5-Amino-6-(1-D-ribitylamino)uracil + L-3,4-Dihydroxybutan-2-one 4-phosphate => 6,7-Dimethyl-8-(D-ribityl)lumazine. 5-Amino-6-(1-D-ribitylamino)uracil + L-3,4-Dihydroxybutan-2-one 4-phosphate <=> 6,7-Dimethyl-8-(D-ribityl)lumazine + 2 H2O + Orthophosphate (R04457, EC 2.5.1.78). Catalysed by 6,7-dimethyl-8-ribityllumazine synthase: H7F30_09960.
7) 6,7-Dimethyl-8-(D-ribityl)lumazine => Riboflavin. 2 6,7-Dimethyl-8-(D-ribityl)lumazine <=> Riboflavin + 5-Amino-6-(1-D-ribitylamino)uracil (R00066, EC 2.5.1.9). Catalysed by riboflavin synthase: H7F30_09945.
8) Riboflavin => FMN. ATP + Riboflavin <=> ADP + FMN (R00549, EC 2.7.1.26). Catalysed by riboflavin kinase / FMN adenylyltransferase: H7F30_08940.
9) FMN => FAD. ATP + FMN <=> Diphosphate + FAD (R00161, EC 2.7.7.2). Catalysed by riboflavin kinase / FMN adenylyltransferase: H7F30_08940.

[Tetrahydrofolate biosynthesis, GTP => THF (module M00126, partly present)]
1) GTP => Formamidopyrimidine nucleoside triphosphate. GTP + H2O <=> Formamidopyrimidine nucleoside triphosphate (R00428, EC 3.5.4.16). Catalysed by GTP cyclohydrolase IA: folE (H7F30_05320).
2) Formamidopyrimidine nucleoside triphosphate => 2,5-Diaminopyrimidine nucleoside triphosphate. Formamidopyrimidine nucleoside triphosphate + H2O <=> 2,5-Diaminopyrimidine nucleoside triphosphate + Formate (R05046, EC 3.5.4.16). Catalysed by GTP cyclohydrolase IA: folE.
3) 2,5-Diaminopyrimidine nucleoside triphosphate <=> 2,5-Diamino-6-(5'-triphosphoryl-3',4'-trihydroxy-2'-oxopentyl)-amino-4-oxopyrimidine (R05048, EC 3.5.4.16). Catalysed by GTP cyclohydrolase IA: folE.
